SRR9274852.asm1 (Gibbons-Lab/2021_microbiome_course_data): Exchange and demand reactions
Organism: an organism or community that the file does not name
227 reactions.

Boundary reactions, cytosol, leaves the system: 2-Octaprenyl-6-hydroxyphenol; P-Cresol; Lipoate (protein bound).
Boundary reactions, extracellular space, both ways: (S)-Propane-1,2-diol; 1,5-Diaminopentane; 2,5-diketo-D-gluconate; 2-Aminoethylphosphonate; 2-Dehydro-D-gluconate; N 2 methyl 3 5 dinitrophenyl 4 methyl 3 5 dinitroaniline; 2 methylpropanoic acid; 2-Phosphoglycolate; N N bis 3 5 dinitrotolyl amine; 3 methylbutanoic acid; 3-Oxoadipate; 4-Aminobutanoate; 4-Amino-5-hydroxymethyl-2-methylpyrimidine; 4-Hydroxy-benzyl alcohol; 4-Hydroxybenzoate; Trans 4 Hydroxy L proline; 5'-deoxyribose; L-alanine-L-glutamate; Alpha L Arabinan; L-Cysteate; 3 hydroxy 5Z 8Z tetradecedienic acid; L Arabinitol; Acetoacetate; Acetaldehyde; N-Acetyl-D-glucosamine; N-Acetyl-D-mannosamine; N-Acetylneuraminate; R Acetoin; Acetamide; Adenine; 2-Oxoglutarate; Beta-Alanine; Ala L asp L; Ala L glu L; D-Alanine; L-Alanine; N-Acetyl-D-glucosamine(anhydrous)N-Acetylmuramic acid; L-Arabinose; Alpha-L-Arabinan (3 subunits); Arbutin 6-phosphate; Arbutin; L-Arginine; L-Ascorbate; L-Asparagine; Arsenite; L-Aspartate; Beta Alaninamide; Biotin; Benzoate; Benzaldehyde; Benzyl alcohol; Calcium; Cellobiose; Cys Gly; Choline; N,N'-diacetylchitobiose; Citrate; Chloride; CO2; Carbon monoxide; Coenzyme A; Co2+; Coniferol; Creatine cytosol; L-Carnitine; Creatinine; Cytosine; Copper; L-Cysteine; Decanoate (n-C10:0); Dextrin; 4,5-dihydroxy-2,3-pentanedione; Deoxyribose; 1-deoxy-D-xylulose; Enterochelin; Ethanolamine; Fe2+; Iron (Fe3+); Fe(III)dicitrate; Ferrypyoverdine P putida KT2440 specific; Fe-enterobactin; Ferulate; Folate; D-Fructose; L-fuculose; Sn-Glycero-3-phosphocholine; Sn-Glycero-3-phosphoethanolamine; Glycerophosphoglycerol; Sn-Glycero-3-phospho-1-inositol; Glycerophosphoserine; Beta D-Galactose; D-Galactose; Galactitol; D-Glucosamine; Glycolaldehyde; D-Glucose; Alpha D-glucose; L-Glutamine; L-Glutamate; Beta-1,3/1,4-glucan (Barley, n=4, Glc beta1->3,4 Glc); Beta-1,3/1,4-glucan (Barley, n=6, Glc beta1->3,4 Glc); Glutarate; Gly asn L; Gly asp L; Glycine; Gly glu L; Gly pro L C7H12N2O3; D-Glyceraldehyde; Glycine betaine; Glycerol 3-phosphate; Glycerol; Glycolate; Reduced glutathione; Guanine; H2O; Hydrogen sulfide; H+; Bicarbonate; Hexanesulfonate; L-Histidine; Hexanoate (n-C6:0); Hypoxanthine; Isobutanol; Isocitrate; L-Isoleucine; Indole 3 acetate; Myo-Inositol; Iron bound extracellular staphyloferrin A; Iron bound extracellular staphyloferrin B; Potassium; Lactose; L-Leucine; Lipoate; Laminaribiose; L-Lysine; D-Malate; L-Malate; Maltose; Maltoheptaose; Maltohexaose; Maltotriose; Maltotetraose; D-Mannose; Mannobiose (beta-1,4); Mannotriose (beta-1,4); Melibiose; Methanol; Met L ala L C8H16N2O3S; D-Methionine; L-Methionine.
Boundary reactions, extracellular space, both ways: L methionine R oxide; L Methionine S oxide; L-methionine-R-sulfoxide; L-Methionine Sulfoxide; Magnesium; S-Methyl-L-methionine; Manganese; D-Mannitol; Molybdate; Methanesulfonate; Ammonium; Nitrite; Nitrate; O2; Octanoate (n-C8:0); Ornithine; Oxalate; Phenylacetaldehyde; Phenylethyl alcohol; Phenethylamine; L-Phenylalanine; Protoheme; Phosphate; Propionate (n-C3:0); Propanoyl phosphate; Diphosphate; L-Proline; Proline-histidine-glutamine tripeptide; Putrescine; Pyoverdine P putida specific; Raffinose; D-Ribose; Riboflavin C17H20N4O6; L-Rhamnose; Sulfur; Salmochelin-S4; Salmochelin-S4-Fe-III; D-Sorbitol; Selenate; D-Serine; L-Serine; Serine-glutamine-glycine tripeptide; Shikimate; Selenite; Sulfite; Sulfate; Spermidine; Staphyloferrin A; Staphyloferrin B; Sucrose; L-tartrate; Taurine; Tetrathionate; Thiamin; L-Threonine; Thymine; 2 4 6 Trinitrotoluene; Trehalose; L-Tryptophan; Thiosulfate; L-Tyrosine; Undecaprenyl diphosphate; Undecaprenyl phosphate; Uracil; Urate; Urea; Uridine; L-Valine; Xanthine; Xylotriose; D-Xylose; Xylan (4 backbone units, 1 glcur side chain); Xylobiose; Zinc.